AGORA2 Escherichia coli DEC6B: Arginine and proline metabolism
Organism: Escherichia coli DEC6B
44 reactions and 62 genes.

- 1-Pyrroline-4-hydroxy-2-carboxylate + H2O + H+ ⇌ 2,5-Dioxopentanoate + Ammonium in the cytosol. 1-Pyrroline-4-hydroxy-2-carboxylate aminohydrolase (decyclizing) (EC 3.5.4.22), encoded by ECDEC6B_RS20975.
- 5-Deoxyadenosine + H2O → 5-deoxyribose + Adenine in the cytosol. 5-deoxyadenosine nuclosidase, no gene assigned.
- trans-Aconitate + S-Adenosyl-L-methionine → E-3-carboxy-2-pentenedioate 6-methyl ester + S-Adenosyl-L-homocysteine in the cytosol. Trans-aconitate methyltransferase (EC 2.1.1.144), encoded by ECDEC6B_RS14580 or WP_001286597.1.
- S-Adenosyl-L-methionine + [Myeline basic protein] L-arginine ⇌ S-Adenosyl-L-homocysteine + H+ + [Myeline basic protein] N(omega)-methyl-L-arginine in the cytosol. S-Adenosyl-L-methionine:[myelin-basic-protein]-arginine N-omega methyltransferase, encoded by WP_000096011.1.
- N(2)-acetyl-L-ornithine + 2-Oxoglutarate ⇌ 2-acetamido-5-oxopentanoate + L-glutamate in the cytosol. acetylornithine transaminase (EC 2.6.1.11), encoded by 868161.3.4898_7.peg.
- ATP + L-glutamate → ADP + L-Glutamate 5-phosphate in the cytosol. glutamate 5-kinase (EC 2.7.2.11), encoded by 868161.3.358.peg.
- L-Glutamate 5-phosphate + H+ + NADPH ⇌ L-Glutamate 5-semialdehyde + NADP+ + phosphate in the cytosol. Glutamate-5-semialdehyde dehydrogenase, reversible (EC 1.2.1.41), encoded by ECDEC6B_RS21765.
- N(2)-acetyl-L-ornithine + L-glutamate ⇌ N-acetyl-L-glutamate(2-) + Ornithine in the cytosol. ornithine transacetylase (EC 2.3.1.35), encoded by 868161.3.4897.peg.
- N-acetyl-L-glutamate(2-) + ATP → N-acetyl-L-gamma-glutamyl phosphate(3-) + ADP in the cytosol. acetylglutamate kinase (EC 2.7.2.8), encoded by (ECDEC6B_RS02250 or WP_001295507.1) or (WP_001295507.1 or ECDEC6B_RS02250).
- 4-Aminobutanoate + L-arginine ⇌ 4-Guanidinobutanoate + Ornithine in the cytosol. L-Arginine:glycine amidinotransferase, encoded by ECDEC6B_RS09490 or ECDEC6B_RS02310 or ECDEC6B_RS19225 or ECDEC6B_RS23100.
- 4-Guanidinobutanoate + H2O ⇌ 4-Aminobutanoate + Urea in the cytosol. 4-Guanidinobutanoate amidinohydrolase, encoded by WP_001420896.1 or ECDEC6B_RS21325.
- S-Adenosyl-L-methionine + H+ → S-Adenosylmethioninamine + CO2 in the cytosol. Adenosylmethionine Decarboxylase (EC 4.1.1.50), encoded by ECDEC6B_RS22580.
- Allophanate + H2O + 3 H+ → 2 CO2 + 2 Ammonium in the cytosol. allophanate hydrolase (EC 3.5.1.54), encoded by WP_000912724.1 or (ECDEC6B_RS15205 and ECDEC6B_RS15210).
- 4-Guanidinobutanamide + H2O → 4-Guanidinobutanoate + Ammonium in the cytosol. amidase (EC 3.5.1.4), encoded by ECDEC6B_RS22075.
- H2O + 2-Phenylacetamide → Ammonium + phenylacetate in the cytosol. amidase (EC 3.5.1.4), encoded by ECDEC6B_RS22075.
- Acetamide + H2O → Acetate + Ammonium in the cytosol. amidase (EC 3.5.1.4), encoded by ECDEC6B_RS22075.
- Acrylamide + H2O → acrylate + Ammonium in the cytosol. amidase (EC 3.5.1.4), encoded by ECDEC6B_RS22075.
- L-arginine + H+ → agmatinium(2+) + CO2 in the cytosol. arginine decarboxylase (EC 4.1.1.19), encoded by ECDEC6B_RS01465 or ECDEC6B_RS06975 or (WP_001300904.1 or WP_000978651.1).
- agmatinium(2+) + H2O → Putrescine + Urea in the cytosol. agmatinase (EC 3.5.3.11), encoded by WP_000105566.1 or ECDEC6B_RS06980.
- Putrescine + Spermidine ⇌ trimethylenediaminium + Homospermidine in the cytosol. Spermidine:putrescine 4-aminobutyltransferase, encoded by WP_001295694.1 or ECDEC6B_RS02350.
- 2 Putrescine ⇌ Homospermidine + Ammonium in the cytosol. Putrescine:putrescine 4-aminobutyltransferase (ammonia-forming), encoded by WP_001295694.1 or ECDEC6B_RS02350.
- 2-Oxoglutarate + Putrescine → 4-Aminobutanal + L-glutamate in the cytosol. Putrescine Transaminase (EC 2.6.1.29), encoded by ECDEC6B_RS06180 or WP_001301395.1.
- L-arginine ⇌ D-arginine in the cytosol. Arginine racemase, encoded by ECDEC6B_RS02820.
- L-arginine + Succinyl-CoA → CoA + H+ + N2-Succinyl-L-arginine in the cytosol. Arginine succinyltransferase (EC 2.3.1.109), encoded by WP_000989419.1 or ECDEC6B_RS13370.
- 2 H2O + 2 H+ + N2-Succinyl-L-arginine → CO2 + 2 Ammonium + N2-Succinyl-L-ornithine in the cytosol. Succinylarginine dihydrolase (EC 2.6.1.69), encoded by WP_000994973.1 or ECDEC6B_RS13380.
- 2-Oxoglutarate + N2-Succinyl-L-ornithine → L-glutamate + N2-Succinyl-L-glutamate 5-semialdehyde in the cytosol. Succinylornithine transaminase (EC 2.6.1.81), encoded by ECDEC6B_RS13365.
- H2O + NAD+ + N2-Succinyl-L-glutamate 5-semialdehyde → 2 H+ + NADH + N2-Succinyl-L-glutamate in the cytosol. Succinylglutamic semialdehyde dehydrogenase (EC 1.2.1.71), encoded by ECDEC6B_RS13375.
- H2O + N2-Succinyl-L-glutamate → L-glutamate + Succinate in the cytosol. Succinylglutamate desuccinylase (EC 3.5.1.96), encoded by (WP_001352264.1 or ECDEC6B_RS13385) or (WP_001352264.1 or ECDEC6B_RS13385).
- ATP + CO2 + Ammonium → ADP + Carbamoyl phosphate + 2 H+ in the cytosol. Carbamate kinase, encoded by ECDEC6B_RS20470 or WP_000855388.1 or ECDEC6B_RS21385.
- N(2)-acetyl-L-ornithine + Carbamoyl phosphate → N-Acetyl-L-citrulline + phosphate in the cytosol. N-acetylornithine carbamoyltransferase (EC 2.1.3.9), encoded by ECDEC6B_RS09485 or WP_000087280.1 or WP_000098614.1 or ECDEC6B_RS06990.
- creatinine + H2O + H+ ⇌ N-Methylhydantoin + Ammonium in the cytosol. Creatinine iminohydrolase, encoded by ECDEC6B_RS15895 or WP_001176295.1.
- 2-Oxoglutarate + erythro-4-hydroxy-L-glutamate(1-) → 4-hydroxy-2-oxoglutarate(2-) + L-glutamate in the cytosol. L-Erythro-4-Hydroxyglutamate:2-Oxoglutarate Aminotransferase (EC 2.6.1.1), encoded by WP_000462687.1 or ECDEC6B_RS18590.
- 4-hydroxy-2-oxoglutarate(2-) ⇌ glyoxylate + Pyruvate in the cytosol. 2-dehydro-3-deoxy-phosphogluconate aldolase (EC 4.1.2.14), encoded by (ECDEC6B_RS12625 and ECDEC6B_RS12625) or ECDEC6B_RS12625.
- gamma-glutamyl-gamma-butyraldehyde + H2O + NADP+ ⇌ gamma-glutamyl-gamma aminobutyric acid + 2 H+ + NADPH in the cytosol. gamma-glutamyl-gamma aminobutyric acid dehydrogenase (EC 1.2.1.-), encoded by ECDEC6B_RS15780 or (ECDEC6B_RS04850 or WP_000799956.1).
- gamma-glutamyl-gamma-butyraldehyde + H2O + NAD+ ⇌ gamma-glutamyl-gamma aminobutyric acid + 2 H+ + NADH in the cytosol. Gamma-glutamyl-gamma aminobutyric acid dehydrogenase, NAD (EC 1.2.1.-), encoded by ECDEC6B_RS15780 or (ECDEC6B_RS04850 or WP_000799956.1).
- 5-Methylthioadenosine + H2O → 5-Methylthio-D-ribose + Adenine in the cytosol. methylthioadenosine nucleosidase (EC 3.2.2.16), encoded by ECDEC6B_RS22390 and ECDEC6B_RS22390.
- NADP+ + L-proline ⇌ 1-Pyrroline-5-carboxylate + 2 H+ + NADPH in the cytosol. L-ProlineNADP+ 5-oxidoreductase (EC 1.5.1.2), encoded by WP_001295331.1 or ECDEC6B_RS21100.
- NAD+ + L-proline → 1-Pyrroline-5-carboxylate + 2 H+ + NADH in the cytosol. L-ProlineNAD+ 5-Oxidoreductase (EC 1.5.1.2, 1.5.99.8), encoded by ECDEC6B_RS21100 or WP_001295331.1.
- FAD + L-proline → 1-Pyrroline-5-carboxylate + FADH2 + H+ in the cytosol. Proline Dehydrogenase (EC 1.5.-.-, 1.5.99.8), encoded by ECDEC6B_RS17945.
- trans-4-hydroxy-L-proline + FAD ⇌ L-1-Pyrroline-3-hydroxy-5-carboxylate + FADH2 + H+ in the cytosol. Proline dehydrogenase (trans-4-Hydroxy-L-proline) (EC 1.5.99.8), encoded by ECDEC6B_RS17945.
- Glutathionylspermidine + H2O → Reduced glutathione + Spermidine in the cytosol. Glutathionylspermidine amidase (EC 3.5.1.78), encoded by ECDEC6B_RS06555.
- ATP + Reduced glutathione + Spermidine → ADP + Glutathionylspermidine + H+ + phosphate in the cytosol. Glutathionylspermidine synthetase (EC 6.3.1.8), encoded by ECDEC6B_RS06555.
- Acetyl-CoA + Spermidine → N(1)-acetylspermidinium(2+) + CoA + H+ in the cytosol. Spermidine acetyltransferase (EC 2.3.1.57), encoded by WP_001138581.1 or ECDEC6B_RS14345.
- Acetyl-CoA + Spermidine → CoA + H+ + N(8)-acetylspermidinium(2+) in the cytosol. Spermidine acetyltransferase (N8) (EC 2.3.1.57, 2.6.1.29), encoded by ECDEC6B_RS14345 or WP_001138581.1.

Genes: ECDEC6B_RS20975, WP_001420896.1, ECDEC6B_RS21325, ECDEC6B_RS02250, WP_001295507.1, ECDEC6B_RS09485, WP_000087280.1, WP_000098614.1, ECDEC6B_RS06990, ECDEC6B_RS14580, WP_001286597.1, 868161.3.4898_7.peg, ECDEC6B_RS22580, WP_000105566.1, ECDEC6B_RS06980, WP_000912724.1, ECDEC6B_RS15205, ECDEC6B_RS15210, ECDEC6B_RS22075, ECDEC6B_RS09490, ECDEC6B_RS02310, ECDEC6B_RS19225, ECDEC6B_RS23100, ECDEC6B_RS01465, ECDEC6B_RS06975, WP_001300904.1, WP_000978651.1, ECDEC6B_RS02820, WP_000989419.1, ECDEC6B_RS13370, ECDEC6B_RS20470, WP_000855388.1, ECDEC6B_RS21385, ECDEC6B_RS15895, WP_001176295.1, ECDEC6B_RS12625, WP_000462687.1, ECDEC6B_RS18590, ECDEC6B_RS21765, ECDEC6B_RS15780, ECDEC6B_RS04850, WP_000799956.1, 868161.3.358.peg, ECDEC6B_RS06555, WP_000096011.1, ECDEC6B_RS22390, 868161.3.4897.peg, WP_001295331.1, ECDEC6B_RS21100, ECDEC6B_RS17945, WP_001295694.1, ECDEC6B_RS02350, ECDEC6B_RS06180, WP_001301395.1, WP_000994973.1, ECDEC6B_RS13380, WP_001352264.1, ECDEC6B_RS13385, ECDEC6B_RS13375, ECDEC6B_RS13365, WP_001138581.1, ECDEC6B_RS14345